Transport in an organism or community that the file does not name
Subsystem of Empty model structure (qLSLab/integrate), a genome-scale metabolic model of an organism or community that the file does not name. It holds 25 reactions and 72 genes.
The model file names no subsystems; reactions are grouped by the subsystem or pathway that their identifiers have in BiGG, VMH, KEGG or MetaCyc, so a group may be only a fragment of its pathway.

1. EXRiboflavin
   riboflavinx [extracellular] → riboflavinc [cytosol]

2. TransportFAD
   FADm [mitochondrium] + FADH2c [cytosol] ⇌ FADc [cytosol] + FADH2m [mitochondrium]

3. ExFolate
   folatex [extracellular] → folatec [cytosol]
   Genes: G_ENSG00000110195 or G_ENSG00000110203 or G_ENSG00000165457

4. DmLact
   lactatec [cytosol] → lactatex [extracellular]
   Genes: G_ENSG00000100156 or G_ENSG00000118596 or G_ENSG00000141526 or G_ENSG00000155380 or G_ENSG00000256870

5. DmBiomass
   biomassc [cytosol] → biomassx [extracellular]

6. Dm2oxobutyrate
   2oxobutyratec [cytosol] → 2oxobutyratex [extracellular]

7. DmH2O2
   H2O2m [mitochondrium] → H2O2x [extracellular]

8. DmGSSG
   GSSGm [mitochondrium] → GSSGx [extracellular]

9. DmGlu
   glutamatec [cytosol] → glutamatex [extracellular]
   Genes: G_ENSG00000188338

10. DmAla
   alaninec [cytosol] → alaninex [extracellular]
   Genes: G_ENSG00000003989 or G_ENSG00000017483 or G_ENSG00000111371 or G_ENSG00000123643 or G_ENSG00000134294 or G_ENSG00000139209 or G_ENSG00000139514 or G_ENSG00000165349 or G_ENSG00000180773 or G_ENSG00000186335 or G_ENSG00000188338 or G_ENSG00000268104 or (G_ENSG00000130234 and G_ENSG00000174358) or (G_ENSG00000147003 and G_ENSG00000164363) or (G_ENSG00000147003 and G_ENSG00000174358)

11. DmAsp
   aspartatec [cytosol] → aspartatex [extracellular]
   Genes: G_ENSG00000079215 or G_ENSG00000105143 or G_ENSG00000106688 or G_ENSG00000110436 or G_ENSG00000162383

12. DmPalm
   palmitatec [cytosol] → palmitatex [extracellular]
   Genes: G_ENSG00000125166 or G_ENSG00000130304 or G_ENSG00000135218 or G_ENSG00000167114

13. ExSulfitem
   sulfitem [mitochondrium] ⇌ sulfitex [extracellular]

14. ExCystineGlu
   cystinex [extracellular] + glutamatec [cytosol] → cystinec [cytosol] + glutamatex [extracellular]

15. ExCystineSer
   cystinex [extracellular] + serinec [cytosol] → cystinec [cytosol] + serinex [extracellular]

16. CMPuptake
   CMPx [extracellular] → CMPc [cytosol]

17. UMPuptake
   UMPx [extracellular] → UMPc [cytosol]

18. Transport_ala_B_c_e
   bAlac [cytosol] → bAla [extracellular]

19. Transport_octanoyl_ACP_c_e
   octanoyl_ACP [extracellular] → octanoyl_ACP [cytosol]

20. HC00576 Transport
   hcarnc [cytosol] → Homocarnosine [extracellular]

21. 4abut Transport
   4aminobutyratec [cytosol] → 4-Aminobutanoate [extracellular]

22. Complex1ROS
   4.75 Hm [mitochondrium] + NADHm [mitochondrium] + 0.05 O2m [mitochondrium] + 0.95 ubiquinonem [mitochondrium] → 3.8 Hc [cytosol] + NADm [mitochondrium] + 0.05 superoxideAnionm [mitochondrium] + 0.95 ubiquinolm [mitochondrium]
   Genes: G_ENSG00000004779 and G_ENSG00000023228 and G_ENSG00000065518 and G_ENSG00000090266 and G_ENSG00000099795 and G_ENSG00000109390 and G_ENSG00000110717 and G_ENSG00000115286 and G_ENSG00000119013 and G_ENSG00000119421 and G_ENSG00000125356 and G_ENSG00000128609 and G_ENSG00000130414 and G_ENSG00000131495 and G_ENSG00000136521 and G_ENSG00000139180 and G_ENSG00000140990 and G_ENSG00000147123 and G_ENSG00000147684 and G_ENSG00000151366 and G_ENSG00000158864 and G_ENSG00000165264 and G_ENSG00000166136 and G_ENSG00000167792 and G_ENSG00000168653 and G_ENSG00000170906 and G_ENSG00000174886 and G_ENSG00000178127 and G_ENSG00000183648 and G_ENSG00000184983 and G_ENSG00000186010 and G_ENSG00000198695 and G_ENSG00000198763 and G_ENSG00000198786 and G_ENSG00000198840 and G_ENSG00000198886 and G_ENSG00000198888 and G_ENSG00000212907 and G_ENSG00000213619

23. ExH
   Hc [cytosol] ⇌ Hx [extracellular]

24. Ex3HB
   3hydroxybutanoatex [extracellular] + Hx [extracellular] → 3hydroxybutanoatec [cytosol] + Hc [cytosol]

25. Transport3HB_forward
   3hydroxybutanoatec [cytosol] + Hc [cytosol] → 3hydroxybutanoatem [mitochondrium] + Hm [mitochondrium]

Genes: G_ENSG00000004779, G_ENSG00000023228, G_ENSG00000065518, G_ENSG00000090266, G_ENSG00000099795, G_ENSG00000109390, G_ENSG00000110717, G_ENSG00000115286, G_ENSG00000119013, G_ENSG00000119421, G_ENSG00000125356, G_ENSG00000128609, G_ENSG00000130414, G_ENSG00000131495, G_ENSG00000136521, G_ENSG00000139180, G_ENSG00000140990, G_ENSG00000147123, G_ENSG00000147684, G_ENSG00000151366, G_ENSG00000158864, G_ENSG00000165264, G_ENSG00000166136, G_ENSG00000167792, G_ENSG00000168653, G_ENSG00000170906, G_ENSG00000174886, G_ENSG00000178127, G_ENSG00000183648, G_ENSG00000184983, G_ENSG00000186010, G_ENSG00000198695, G_ENSG00000198763, G_ENSG00000198786, G_ENSG00000198840, G_ENSG00000198886, G_ENSG00000198888, G_ENSG00000212907, G_ENSG00000213619, G_ENSG00000110195, G_ENSG00000110203, G_ENSG00000165457, G_ENSG00000100156, G_ENSG00000118596, G_ENSG00000141526, G_ENSG00000155380, G_ENSG00000256870, G_ENSG00000188338, G_ENSG00000003989, G_ENSG00000017483, G_ENSG00000111371, G_ENSG00000123643, G_ENSG00000134294, G_ENSG00000139209, G_ENSG00000139514, G_ENSG00000165349, G_ENSG00000180773, G_ENSG00000186335, G_ENSG00000268104, G_ENSG00000130234, G_ENSG00000174358, G_ENSG00000147003, G_ENSG00000164363, G_ENSG00000079215, G_ENSG00000105143, G_ENSG00000106688, G_ENSG00000110436, G_ENSG00000162383, G_ENSG00000125166, G_ENSG00000130304, G_ENSG00000135218, G_ENSG00000167114